One subsystem of filtered-Reactions.tbl (DriesClose/Validation-PaRMMoSaHN), a genome-scale metabolic model of an organism or community that the file does not name: 19 reactions and 9 genes.

1. Ethanol:NAD+ oxidoreductase, EC 1.1.1.1
   NAD + Ethanol ⇌ H+ + NADH + Acetaldehyde  (cytosol)
   Genes: EGBHEG_02120 or EGBHEG_22150 or EGBHEG_23635

2. acetaldehyde:NAD+ oxidoreductase (CoA-acetylating), EC 1.2.1.10
   NAD + CoA + Acetaldehyde ⇌ H+ + NADH + Acetyl-CoA  (cytosol)
   Genes: EGBHEG_02120 or EGBHEG_22150 or EGBHEG_23635

3. Glycerol:NAD+ oxidoreductase, EC 1.1.1.1
   NAD + Glycerol ⇌ H+ + NADH + D-Glyceraldehyde  (cytosol)
   Genes: EGBHEG_00935 or EGBHEG_01455 or EGBHEG_02120 or EGBHEG_03285 or EGBHEG_11475 or EGBHEG_22150 or EGBHEG_23635

4. butanal:NAD+ oxidoreductase (CoA-acylating), EC 1.2.1.57
   NAD + CoA + Butanal ⇌ H+ + NADH + Butyryl-CoA  (cytosol)
   Genes: EGBHEG_02120 or EGBHEG_22150 or EGBHEG_23635

5. Retinol:NAD+ oxidoreductase, EC 1.1.1.1
   NAD + Retinol ⇌ H+ + NADH + Retinal  (cytosol)
   Genes: EGBHEG_02120 or EGBHEG_22150 or EGBHEG_23635

6. Propane-1,3-diol:NAD+ 1-oxidoreductase, EC 1.1.1.1
   H+ + NADH + Propanal ⇌ NAD + Optal  (cytosol)
   Genes: EGBHEG_02120 or EGBHEG_09470 or EGBHEG_12345 or EGBHEG_22150 or EGBHEG_23635

7. Phenylethylalcohol:NAD+ oxidoreductase, EC 1.1.1.1
   NAD + 2-phenylethanol ⇌ H+ + NADH + alpha-Tolualdehyde  (cytosol)
   Genes: EGBHEG_02120 or EGBHEG_22150 or EGBHEG_23635

8. 4-Hydroxyphenylethanol:NAD+ oxidoreductase, EC 1.1.1.1
   NAD + Tyrosol ⇌ H+ + NADH + 4-Hydroxyphenylacetaldehyde  (cytosol)
   Genes: EGBHEG_02120 or EGBHEG_22150 or EGBHEG_23635

9. rxn03282, EC 1.1.1.1
   NAD + 5beta-Cholestane-3alpha,7alpha,26-triol ⇌ H+ + NADH + 3alpha,7alpha-Dihydroxy-5beta-cholestan-26-al  (cytosol)
   Genes: EGBHEG_02120 or EGBHEG_22150 or EGBHEG_23635

10. 3,4-Dihydroxyphenylethyleneglycol:NAD+ oxidoreductase, EC 1.1.1.1
   NAD + 3,4-Dihydroxyphenylethyleneglycol ⇌ H+ + NADH + 3,4-Dihydroxymandelaldehyde  (cytosol)
   Genes: EGBHEG_02120 or EGBHEG_22150 or EGBHEG_23635

11. 3-Methylbutanol:NAD(P) oxidoreductase, EC 1.1.1.1
   NAD + Isoamyl alcohol ⇌ H+ + NADH + 3-Methylbutanal  (cytosol)
   Genes: EGBHEG_02120 or EGBHEG_22150 or EGBHEG_23635

12. 1-hydroxymethylnaphthalene:NAD+ oxidoreductase, EC 1.1.1.1
   NAD + 1-Naphthalenemethanol ⇌ H+ + NADH + 1-Naphthaldehyde  (cytosol)
   Genes: EGBHEG_02120 or EGBHEG_22150 or EGBHEG_23635

13. (2-naphthyl)methanol:NAD+ oxidoreductase, EC 1.1.1.1
   NAD + (2-Naphthyl)methanol ⇌ H+ + NADH + 2-Naphthaldehyde  (cytosol)
   Genes: EGBHEG_02120 or EGBHEG_22150 or EGBHEG_23635

14. Trichloroethanol:NAD+ oxidoreductase, EC 1.1.1.1
   H+ + NADH + Chloral hydrate → H2O + NAD + Trichloroethanol  (cytosol)
   Genes: EGBHEG_02120 or EGBHEG_22150 or EGBHEG_23635

15. alcophosphamide:NAD+ oxidoreductase, EC 1.1.1.1
   H+ + NADH + Aldophosphamide ⇌ NAD + Alcophosphamide  (cytosol)
   Genes: EGBHEG_02120 or EGBHEG_22150 or EGBHEG_23635

16. 2-phenyl-1,3-propanediol monocarbamate:NAD+ oxidoreductase, EC 1.1.1.1
   NAD + 2-Phenyl-1,3-propanediol monocarbamate ⇌ H+ + NADH + 3-Carbamoyl-2-phenylpropionaldehyde  (cytosol)
   Genes: EGBHEG_02120 or EGBHEG_22150 or EGBHEG_23635

17. 4-hydroxy-5-phenyltetrahydro-1,3-oxazin-2-one:NAD+ oxidoreductase, EC 1.1.1.1
   NAD + 4-Hydroxy-5-phenyltetrahydro-1,3-oxazin-2-one ⇌ H+ + NADH + 5-Phenyl-1,3-oxazinane-2,4-dione  (cytosol)
   Genes: EGBHEG_02120 or EGBHEG_22150 or EGBHEG_23635

18. trans-3-Chloro-2-propene-1-ol:NAD+ oxidoreductase, EC 1.1.1.1
   NAD + trans-3-Chloro-2-propene-1-ol ⇌ H+ + NADH + 3-Chloroallyl aldehyde  (cytosol)
   Genes: EGBHEG_02120 or EGBHEG_22150 or EGBHEG_23635

19. cis-3-Chloro-2-propene-1-ol:NAD+ oxidoreductase, EC 1.1.1.1
   NAD + cis-3-Chloro-2-propene-1-ol ⇌ H+ + NADH + cis-3-Chloroallyl aldehyde  (cytosol)
   Genes: EGBHEG_02120 or EGBHEG_22150 or EGBHEG_23635

Genes: EGBHEG_02120, EGBHEG_22150, EGBHEG_23635, EGBHEG_00935, EGBHEG_01455, EGBHEG_03285, EGBHEG_11475, EGBHEG_09470, EGBHEG_12345

Subsystem: pyruvate fermentation to ethanol III